Pentose and glucuronate interconversions in Bifidobacterium longum subsp longum 2 2B
Subsystem of AGORA2 Bifidobacterium longum subsp longum 2 2B, a genome-scale metabolic model of Bifidobacterium longum subsp longum 2 2B, version 2.01. It holds 14 reactions and 23 genes.

- 2-Dehydro-D-gluconate + NADP+ <=> 2,5-diketo-D-gluconate + H+ + NADPH in the cytosol. 2-dehydro-D-gluconate:NADP+ 2-oxidoreductase, encoded by WP_007057836.1.
- D-Arabinonate <=> 2-Dehydro-3-deoxy-D-xylonate + H2O in the cytosol. D-Arabinonate hydro-lyase, encoded by WP_007053331.1.
- L-arabinitol + NADP+ <=> L-arabinose + H+ + NADPH in the cytosol. L-arabinitol:NADP oxidoreductase (EC 1.1.1.21), encoded by HMPREF1315_RS10675 or HMPREF1315_RS07980.
- L-arabinose <=> L-Ribulose in the cytosol. L-arabinose isomerase (EC 5.3.1.4), encoded by WP_007051388.1 or HMPREF1315_RS06745.
- D-ribose <=> D-ribulose in the cytosol. D ribose aldose ketose isomerase, encoded by HMPREF1315_RS05585.
- phosphate + GDP-L-galactose <=> D-galactopyranose 1-phosphate + GDP + H+ in the cytosol. GDP-L-galactose phosphorylase, encoded by WP_007056710.1.
- L-Galactono-1,4-lactone + O2 <=> L-ascorbate + Hydrogen peroxide + H+ in the cytosol. L-Galactono-1,4-lactone:oxygen 3-oxidoreductase, encoded by HMPREF1315_RS05300.
- H+ + (R)-lactaldehyde + NADH <=> (R)-propane-1,2-diol + NAD+ in the cytosol. lacaldehyde reductase (R-propane-1,2-diol forming) (EC 1.1.1.77), encoded by WP_007052368.1 or HMPREF1315_RS08560.
- L-Ribulose 5-phosphate <=> L-Xylulose 5-phosphate in the cytosol. L-ribulose-5-phosphate 3-epimerase (EC 5.1.3.22, 5.-.-.-), encoded by 1161745.3.1469_38.peg.
- L-Ribulose 5-phosphate <=> D-xylulose 5-phosphate(2-) in the cytosol. L-ribulose-phosphate 4-epimerase (EC 5.1.3.4), encoded by (HMPREF1315_RS06740 or WP_007051389.1) or HMPREF1315_RS09215.
- L-Xylulose 1-phosphate => Dihydroxyacetone phosphate + glycolaldehyde in the cytosol. Rhamnulose-1-phosphate aldolase (xylulose-1-phosphate) (EC 4.1.2.19), encoded by HMPREF1315_RS09580.
- Undecaprenyl phosphate + UDP-D-galactose(2-) <=> alpha-D-Galactosyl-diphosphoundecaprenol + UMP in the cytosol. UDP galactose:undecaprenyl-phosphate galactose phosphotransferase, encoded by HMPREF1315_RS01405.
- H2O + 2 NAD+ + UDPglucose <=> 3 H+ + 2 NADH + UDP-D-glucuronate in the cytosol. UDPglucoseNAD+ oxidoreductase (EC 1.1.1.22), encoded by WP_007057454.1 or HMPREF1315_RS09995.
- aldehydo-D-xylose <=> D-xylulose in the cytosol. xylose isomerase (EC 5.3.1.5), encoded by (WP_007052420.1 or HMPREF1315_RS10700) or (HMPREF1315_RS03200 or WP_007058293.1).

Genes: WP_007057836.1, WP_007053331.1, HMPREF1315_RS10675, HMPREF1315_RS07980, WP_007051388.1, HMPREF1315_RS06745, HMPREF1315_RS05585, WP_007056710.1, HMPREF1315_RS05300, WP_007052368.1, HMPREF1315_RS08560, 1161745.3.1469_38.peg, HMPREF1315_RS06740, WP_007051389.1, HMPREF1315_RS09215, HMPREF1315_RS09580, HMPREF1315_RS01405, WP_007057454.1, HMPREF1315_RS09995, WP_007052420.1, HMPREF1315_RS10700, HMPREF1315_RS03200, WP_007058293.1